v4.1.2 (Halion1/dFBA-Y.lipo): Vitamin B6 metabolism
Organism: Yarrowia lipolytica
8 reactions and 4 genes.

- H2O + 4-(phosphonooxy)-L-threonine => phosphate + 4-hydroxy-L-threonine in the cytoplasm. 4-hydroxy-L-threonine synthase (EC 4.2.3.1), encoded by YALI0F23221g. PMID 8082795. Reaction included due to bidirectional BLAST with S. cerevisiae gene, added by getModelFromHomology
- 3-phospho-hydroxypyruvate + L-glutamate => 2-oxoglutarate + 3-phospho-serine in the cytoplasm. phosphoserine transaminase (EC 2.6.1.52), encoded by YALI0F06468g. PMID 8017107. Reaction included due to orthology and bidirectional BLAST with S. cerevisiae gene, added by getModelFromHomology
- H2O + oxygen + pyridoxamine 5'-phosphate => ammonium + hydrogen peroxide + pyridoxal 5'-phosphate in the cytoplasm. pyridoxamine 5'-phosphate oxidase (EC 1.4.3.5), encoded by YALI0D14322g. Reaction included due to orthology and bidirectional BLAST with S. cerevisiae gene, added by getModelFromHomology
- oxygen + pyridoxine 5'-phosphate <=> hydrogen peroxide + pyridoxal 5'-phosphate in the cytoplasm. pyridoxine 5'-phosphate oxidase (EC 1.4.3.5), encoded by YALI0D14322g. Reaction included due to orthology and bidirectional BLAST with S. cerevisiae gene, added by getModelFromHomology
- oxygen + pyridoxine => hydrogen peroxide + pyridoxal in the cytoplasm. pyridoxine oxidase (EC 1.4.3.5), encoded by YALI0D14322g. Reaction included due to orthology and bidirectional BLAST with S. cerevisiae gene, added by getModelFromHomology
- ammonium + 2 H2O + 0.5 oxygen + pyridoxal => 2 hydrogen peroxide + pyridoxamine in the cytoplasm. pyridoxal oxidase (EC 1.4.3.5), encoded by YALI0D14322g. Reaction included due to orthology and bidirectional BLAST with S. cerevisiae gene, added by getModelFromHomology
- H2O + O-phospho-L-homoserine => L-threonine + phosphate in the cytoplasm. threonine synthase (EC 4.2.3.1), encoded by YALI0F23221g. PMID 8082795. Reaction included due to bidirectional BLAST with S. cerevisiae gene, added by getModelFromHomology
- ATP + pyridoxine => ADP + H+ + pyridoxine 5'-phosphate in the cytoplasm. pyridoxine kinase (EC 2.7.1.35), encoded by YALI0A08668g. Reaction included due to orthology and bidirectional BLAST with S. cerevisiae gene, added by getModelFromHomology

Genes: YALI0F23221g, YALI0F06468g, YALI0D14322g, YALI0A08668g